P. vulgatus H1 (complicatedZ/CGP): Exchange and demand reactions
Organism: an organism or community that the file does not name
57 reactions.

Boundary reactions, extracellular, both ways: H+; Fumarate; Succinate; Pb; PPi; Cd2+; Cbl; L-Glutamate; Na+; Cu2+; chromate; NH3; Xanthosine; K+; Phosphate; Zn2+; D-Glucose; Dulcose; Spermidine; Xylose; Butyro-betaine; Putrescine; Glucuronate; XAN; D-Galacturonate; Galactose; Fe2+; L-Lactate; BET; Mn2+; Co2+; ARSENOBETAINE; Cl-; Hg2+; D-Malate; crotonobetaine; Mg; L-Fucose; Sulfate; Vitamin B12; L-Rhamnose; L-Lysine; Calomide; Oxalate; Formate; H2O; fe3; O2; Methanol; CO2; Enterobactin; Fe-enterochlin.

Boundary reactions, cytosol, leaves the system: S-Adenosyl-4-methylthio-2-oxobutanoate; Biomass; glycogen(n-1); 5'-Deoxyadenosine; p-Cresol.